L-arginine biosynthesis IV (archaebacteria) in Bifidobacterium catenulatum DSM 16992 = JCM 1194 = LMG 11043
Subsystem of Generated by homology with MetaCyc database (JunGeng/Microbiota-D3), a genome-scale metabolic model of Bifidobacterium catenulatum DSM 16992 = JCM 1194 = LMG 11043. It holds 4 reactions and 5 genes.

1. carbamoyl phosphate synthase;carbamoyl-phosphate synthetase;carbamoyl phosphate synthetase;glutamine-dependent carbamoyl-phosphate synthase;carbamoyl-phosphate synthase (glutamine-hydrolysing) (CARBPSYN-RXN), EC 6.3.5.5
   2 ATP + L-glutamine + hydrogencarbonate + H2O -> 2 ADP + carbamoyl phosphate + L-glutamate + 2 H+ + phosphate  (system)
   Genes: carB [WP_003836473.1] or WP_128805822.1
   Rhea 18634; KEGG R00575

2. L-ornithine carbamoyltransferase;ornithine carbamoyltransferase, catabolic (ORNCARBAMTRANSFER-RXN), EC 2.1.3.3
   carbamoyl phosphate + L-ornithine <-> L-citrulline + H+ + phosphate  (system)
   Genes: argF [WP_033513286.1]
   Rhea 19516; KEGG R01398

3. arginosuccinate synthetase;argininosuccinate synthase (ARGSUCCINSYN-RXN), EC 6.3.4.5
   ATP + L-aspartate + L-citrulline -> AMP + L-arginino-succinate + diphosphate + H+  (system)
   Genes: WP_022244996.1
   Rhea 10932; KEGG R01954

4. argininosuccinate lyase;argininosuccinase (ARGSUCCINLYA-RXN), EC 4.3.2.1
   L-arginino-succinate <-> L-arginine + fumarate  (system)
   Genes: argH [WP_003834628.1]
   Rhea 24023; KEGG R01086